One subsystem of Lactobacillus sp. HMSC25A02 (Tjmoutinho/Lactobacillus), a genome-scale metabolic model of Lactobacillus sp. HMSC25A02: 4 reactions and 2 genes.
The model file names no subsystems; reactions are grouped by the subsystem or pathway that their identifiers have in BiGG, VMH, KEGG or MetaCyc, so a group may be only a fragment of its pathway.

1. 5,6,7,8-tetrahydrobiopterin:NAD+ oxidoreductase, EC 1.5.1.34, 1.6.99.7
   NADH + H+ + Dihydrobiopterin <-> NAD + Tetrahydrobiopterin  (cytosol)
   Genes: 1581063_._3_._peg_._2201

2. 5,6,7,8-tetrahydrobiopterin:NADP+ oxidoreductase, EC 1.5.1.34
   NADPH + H+ + Dihydrobiopterin <-> NADP + Tetrahydrobiopterin  (cytosol)
   Genes: 1581063_._3_._peg_._2201

3. 7,8-dihydropteroate:L-glutamate ligase (ADP-forming), EC 6.3.2.12, 6.3.2.17
   ATP + L-Glutamate + Dihydropteroate -> ADP + Phosphate + H+ + Dihydrofolate  (cytosol)
   Genes: 1581063_._3_._peg_._1081 and 1581063_._3_._peg_._1081

4. Tetrahydrofolate:L-glutamate gamma-ligase (ADP-forming), EC 6.3.2.17
   ATP + L-Glutamate + Tetrahydrofolate -> ADP + Phosphate + H+ + THF-L-glutamate  (cytosol)
   Genes: 1581063_._3_._peg_._1081 and 1581063_._3_._peg_._1081

Subsystem: Folate biosynthesis